Lysine metabolism in Citrobacter koseri ATCC BAA-895
Subsystem of AGORA 1.03 Citrobacter koseri ATCC BAA-895, a genome-scale metabolic model of Citrobacter koseri ATCC BAA-895. It holds 9 reactions and 9 genes.

1. dihydrodipicolinate synthase
   L-Aspartate 4-semialdehyde + pyruvate => 2,3-Dihydrodipicolinate + 2 Water + proton  (cytosol)
   Genes: 6666666.58943.peg.2662 or 6666666.58943.peg.268

2. dihydrodipicolinate reductase (NADPH), EC 1.3.1.26
   2,3-Dihydrodipicolinate + proton + Nicotinamide adenine dinucleotide phosphate - reduced => Nicotinamide adenine dinucleotide phosphate + 2,3,4,5-Tetrahydrodipicolinate  (cytosol)
   Genes: 6666666.58943.peg.2896

3. tetrahydrodipicolinate succinylase, EC 2.3.1.117
   Water + Succinyl-CoA + 2,3,4,5-Tetrahydrodipicolinate => Coenzyme A + N-Succinyl-2-L-amino-6-oxoheptanedioate  (cytosol)
   Genes: 6666666.58943.peg.2759

4. succinyldiaminopimelate transaminase, EC 2.6.1.17
   2-Oxoglutarate + N-Succinyl-LL-2,6-diaminoheptanedioate <=> L-glutamate(1-) + N-Succinyl-2-L-amino-6-oxoheptanedioate  (cytosol)
   Genes: 6666666.58943.peg.4112

5. L-2-Amino-6-oxopimelate conversion to 2,3,4,5-Tetrahydrodipicolinate (spontaneous)
   L-2-Amino-6-oxopimelate => Water + proton + 2,3,4,5-Tetrahydrodipicolinate  (cytosol)

6. succinyl-diaminopimelate desuccinylase, EC 3.5.1.18
   Water + N-Succinyl-LL-2,6-diaminoheptanedioate => LL-2,6-Diaminoheptanedioate + Succinate  (cytosol)
   Genes: 6666666.58943.peg.276

7. diaminopimelate epimerase, EC 5.1.1.7
   LL-2,6-Diaminoheptanedioate <=> meso-2,6-Diaminoheptanedioate  (cytosol)
   Genes: 6666666.58943.peg.128

8. diaminopimelate decarboxylase, EC 4.1.1.20
   meso-2,6-Diaminoheptanedioate + proton => carbon dioxide + L-lysinium(1+)  (cytosol)
   Genes: 6666666.58943.peg.3626

9. lysine decarboxylase, EC 4.1.1.18
   proton + L-lysinium(1+) => 1,5-Diaminopentane + carbon dioxide  (cytosol)
   Genes: 6666666.58943.peg.2738

Genes: 6666666.58943.peg.3626, 6666666.58943.peg.128, 6666666.58943.peg.2896, 6666666.58943.peg.2662, 6666666.58943.peg.268, 6666666.58943.peg.2738, 6666666.58943.peg.276, 6666666.58943.peg.4112, 6666666.58943.peg.2759